# De Novo Triacylglycerol Biosynthesis TG(16:1(9Z)/22:2(13Z,16Z)/18:3(9Z,12Z,15Z)) (SMP0154599)

Organism: Bos taurus
Category: Metabolite Pathway / Metabolic
Propagated by homology from SMP0021507

## Description
A triglyceride (TG, triacylglycerol, TAG, or triacylglyceride) is an ester derived from glycerol and three fatty acids. Triglycerides are the main constituents of body fat in humans and other animals, as well as vegetable fat. They are also present in the blood to enable the bidirectional transference of adipose fat and blood glucose from the liver, and are a major component of human skin oils. (Wikipedia) De novo biosynthesis of triglycerides is also known as the phosphatidic acid pathway, and it is mainly associated with the liver and adipose tissue. All membrane-localized enzymes are coloured dark green in the image. First, dihydroxyacetone phosphate (or glycerone phosphate) from glycolysis is used by the cytosolic enzyme glycerol-3-phosphate dehydrogenase [NAD(+)] to synthesize sn-glycerol 3-phosphate. Second, the mitochondrial outer membrane enzyme glycerol-3-phosphate acyltransferase esterifies an acyl-group to the sn-1 position of sn-glycerol 3-phosphate to form 1-acyl-sn-glycerol 3-phosphate (lysophosphatidic acid or LPA). The next three steps are localized to the endoplasmic reticulum membrane. The enzyme 1-acyl-sn-glycerol-3-phosphate acyltransferase converts LPA into phosphatidic acid (1,2-diacyl-sn-glycerol 3-phosphate) by esterifying an acyl-group to the sn-2 position of the glycerol backbone. Next, magnesium-dependent phosphatidate phosphatase catalyzes the conversion of phosphatidic acid into diacylglycerol. Last, the enzyme diacylglycerol O-acyltransferase synthesizes triacylglycerol from diacylglycerol and a fatty acyl-CoA.

## Reactions among these elements
1. Dihydroxyacetone phosphate + NADH => Glycerol 3-phosphate + NAD; catalysed by Glycerol-3-phosphate dehydrogenase [NAD(+)], cytoplasmic (GPD1)
2. Palmitoleyl-CoA + Glycerol 3-phosphate => Coenzyme A + LysoPA(16:1(9Z)/0:0); catalysed by Glycerol-3-phosphate acyltransferase (GNPAT), glycerol-3-phosphate acyltransferase
3. LysoPA(16:1(9Z)/0:0) + Docosadienoyl-CoA => Coenzyme A + PA(16:1(9Z)/22:2(13Z,16Z)); catalysed by 1-Acyl-sn-glycerol-3-phosphate acyltransferase (AGPAT1)
4. PA(16:1(9Z)/22:2(13Z,16Z)) + Water => DG(16:1(9Z)/22:2(13Z,16Z)/0:0) + Phosphate; catalysed by Phosphatidate phosphatase
5. DG(16:1(9Z)/22:2(13Z,16Z)/0:0) + α-Linolenoyl-CoA => TG(16:1(9Z)/22:2(13Z,16Z)/18:3(9Z,12Z,15Z)) + Coenzyme A; catalysed by Diacylglycerol O-acyltransferase

## Proteins
Glycerol-3-phosphate dehydrogenase [NAD(+)], cytoplasmic (GPD1, Q5EA88)

## Metabolites
Coenzyme A; DG(16:1(9Z)/22:2(13Z,16Z)/0:0); Dihydroxyacetone phosphate; Docosadienoyl-CoA; Glycerol 3-phosphate; Hydrogen Ion; LysoPA(16:1(9Z)/0:0); NAD; NADH; PA(16:1(9Z)/22:2(13Z,16Z)); Palmitoleyl-CoA; Phosphate; TG(16:1(9Z)/22:2(13Z,16Z)/18:3(9Z,12Z,15Z)); Water; α-Linolenoyl-CoA

## References
PMID 16305752, PMID 16276094, PMID 11860120, PMID 19393038, PMID 11827942, PMID 12077321